Tyrosine metabolism in an organism or community that the file does not name
Subsystem of iRC1080-Chapman3 (JamesOrr270/computational_approaches_to_biology), a genome-scale metabolic model of an organism or community that the file does not name. It holds 7 reactions and 8 genes.

1. maleylacetoacetate isomerase, nucleus, EC 5.2.1.2
   4-Maleylacetoacetate => 4-Fumarylacetoacetate  (nucleus)
   Genes: CRv4_Au5.s18.g7938.t1

2. L-tyrosine:2-oxoglutarate aminotransferase
   2-Oxoglutarate + L-Tyrosine <=> 3-(4-Hydroxyphenyl)pyruvate + L-Glutamate  (cytosol)
   Genes: CRv4_Au5.s2.g8757.t1 or CRv4_Au5.s2.g9246.t1

3. 3-(4-Hydroxyphenyl)pyruvate keto-enol-isomerase, EC 5.3.2.1, 5.3.2.6
   3-(4-Hydroxyphenyl)pyruvate <=> 2-Hydroxy-3-(4-hydroxyphenyl)propenoate  (cytosol)
   Genes: CRv4_Au5.s17.g7048.t1

4. p-hydroxyphenylpyruvate dioxygenase
   3-(4-Hydroxyphenyl)pyruvate + O2 => CO2 + Homogentisate  (cytosol)
   Genes: CRv4_Au5.s2.g9516.t1 or CRv4_Au5.s2.g9517.t1

5. homogentisate 1,2-dioxygenase
   Homogentisate + O2 => 4-Maleylacetoacetate + H+  (cytosol)
   Genes: CRv4_Au5.s2.g8623.t1

6. maleylacetoacetate isomerase
   4-Maleylacetoacetate => 4-Fumarylacetoacetate  (cytosol)
   Genes: CRv4_Au5.s18.g7938.t1

7. fumarylacetoacetase
   4-Fumarylacetoacetate + H2O => Acetoacetate + Fumarate + H+  (cytosol)
   Genes: CRv4_Au5.s17.g7701.t1

Genes: CRv4_Au5.s17.g7048.t1, CRv4_Au5.s17.g7701.t1, CRv4_Au5.s2.g8623.t1, CRv4_Au5.s2.g9516.t1, CRv4_Au5.s2.g9517.t1, CRv4_Au5.s18.g7938.t1, CRv4_Au5.s2.g8757.t1, CRv4_Au5.s2.g9246.t1